A KEGG organism pathway
Organism: Xenorhabdus bovienii SS-2004 (Prokaryotes > Bacteria > Enterobacteria > Xenorhabdus)
Derived from the reference map by orthology, which does not show that the pathway is active here.

Reactions
- L-Aspartate => 4-Phospho-L-aspartate. ATP + L-Aspartate <=> ADP + 4-Phospho-L-aspartate (R00480, EC 2.7.2.4). Catalysed by aspartate kinase: lysC (XBJ1_4003); bifunctional aspartokinase / homoserine dehydrogenase 1: thrA (XBJ1_3515); bifunctional aspartokinase / homoserine dehydrogenase 2: metL (XBJ1_4276).
- Sulfate => Adenylyl sulfate. ATP + Sulfate <=> Diphosphate + Adenylyl sulfate (R00529, EC 2.7.7.4). Catalysed by sulfate adenylyltransferase subunit 1: cysN (XBJ1_3607); sulfate adenylyltransferase subunit 2: cysD (XBJ1_3608).
- Pyruvate + L-Aspartate 4-semialdehyde => (2S,4S)-4-Hydroxy-2,3,4,5-tetrahydrodipicolinate. L-Aspartate 4-semialdehyde + Pyruvate <=> (2S,4S)-4-Hydroxy-2,3,4,5-tetrahydrodipicolinate + H2O (R10147, EC 4.3.3.7). Catalysed by 4-hydroxy-tetrahydrodipicolinate synthase: dapA (XBJ1_2630).
- (2S,4S)-4-Hydroxy-2,3,4,5-tetrahydrodipicolinate => 2,3,4,5-Tetrahydrodipicolinate. 2,3,4,5-Tetrahydrodipicolinate + NAD+ + H2O <=> (2S,4S)-4-Hydroxy-2,3,4,5-tetrahydrodipicolinate + NADH + H+ (R04198, EC 1.17.1.8). Catalysed by 4-hydroxy-tetrahydrodipicolinate reductase: dapB (XBJ1_1722).
- (2S,4S)-4-Hydroxy-2,3,4,5-tetrahydrodipicolinate => 2,3,4,5-Tetrahydrodipicolinate. 2,3,4,5-Tetrahydrodipicolinate + NADP+ + H2O <=> (2S,4S)-4-Hydroxy-2,3,4,5-tetrahydrodipicolinate + NADPH + H+ (R04199, EC 1.17.1.8). Catalysed by 4-hydroxy-tetrahydrodipicolinate reductase: dapB.

Other genes on the map
- asd (XBJ1_0008): aspartate-semialdehyde dehydrogenase, NAD(P)-binding [K00133; EC 1.2.1.11]

This pathway is Monobactam biosynthesis - Xenorhabdus bovienii SS-2004.
KEGG pathway xbo00261
Class: Metabolism > Biosynthesis of other secondary metabolites
